Cardiolipin Biosynthesis CL(20:2(11Z,14Z)/22:5(4Z,7Z,10Z,13Z,16Z)/18:0/16:1(9Z)) (SMP0340001)

Organism: Mus musculus
Category: Metabolite Pathway / Metabolic

Summary
Cardiolipin (CL) is an important component of the inner mitochondrial membrane where it constitutes about 20% of the total lipid composition. It is essential for the optimal function of numerous enzymes that are involved in mitochondrial energy metabolism (Wikipedia). Cardiolipin biosynthesis occurs mainly in the mitochondria, but there also exists an alternative synthesis route for CDP-diacylglycerol that takes place in the endoplasmic reticulum. This second route may supplement this pathway. All membrane-localized enzymes are coloured dark green in the image. First, dihydroxyacetone phosphate (or glycerone phosphate) from glycolysis is used by the cytosolic enzyme glycerol-3-phosphate dehydrogenase [NAD(+)] to synthesize sn-glycerol 3-phosphate. Second, the mitochondrial outer membrane enzyme glycerol-3-phosphate acyltransferase esterifies an acyl-group to the sn-1 position of sn-glycerol 3-phosphate to form 1-acyl-sn-glycerol 3-phosphate (lysophosphatidic acid or LPA). Third, the enzyme 1-acyl-sn-glycerol-3-phosphate acyltransferase converts LPA into phosphatidic acid (PA or 1,2-diacyl-sn-glycerol 3-phosphate) by esterifying an acyl-group to the sn-2 position of the glycerol backbone. PA is then transferred to the inner mitochondrial membrane to continue cardiolipin synthesis. Fourth, magnesium-dependent phosphatidate cytidylyltransferase catalyzes the conversion of PA into CDP-diacylglycerol. Fifth, CDP-diacylglycerol--glycerol-3-phosphate 3-phosphatidyltransferase synthesizes phosphatidylglycerophosphate (PGP). Sixth, phosphatidylglycerophosphatase and protein-tyrosine phosphatase dephosphorylates PGP to form phosphatidylglycerol (PG). Last, cardiolipin synthase catalyzes the synthesis of cardiolipin by transferring a phosphatidyl group from a second CDP-diacylglycerol to PG. It requires a divalent metal cation cofactor.

Reactions among these elements
1. Dihydroxyacetone phosphate + NADH => Glycerol 3-phosphate + NAD; catalysed by Glycerol-3-phosphate dehydrogenase [NAD(+)], cytoplasmic (Gpd1)
2. Eicosadienoyl-CoA + Glycerol 3-phosphate => Coenzyme A + LysoPA(20:2(11Z,14Z)/0:0); catalysed by Glycerol-3-phosphate acyltransferase (Gpam)
3. LysoPA(20:2(11Z,14Z)/0:0) + Osbondoyl-CoA => Coenzyme A + PA(20:2(11Z,14Z)/22:5(4Z,7Z,10Z,13Z,16Z)); catalysed by 1-Acyl-sn-glycerol-3-phosphate acyltransferase epsilon

Proteins
Glycerol-3-phosphate dehydrogenase [NAD(+)], cytoplasmic (Gpd1, P13707); Glycerol-3-phosphate dehydrogenase [NAD(+)], cytoplasmic (Gpd1, Q5DTS5); 1-Acyl-sn-glycerol-3-phosphate acyltransferase epsilon (Agpat5, Q9D1E8); 1-acyl-sn-glycerol-3-phosphate acyltransferase epsilon (Agpat5, Q8CGN6); Phosphatidate cytidylyltransferase 2 (Cds2, Q99L43); Phosphatidate cytidylyltransferase 2 (Cds2, Q6NSU1); CDP-diacylglycerol--glycerol-3-phosphate 3-phosphatidyltransferase, mitochondrial (Pgs1, Q8BHF7); CDP-diacylglycerol--glycerol-3-phosphate 3-phosphatidyltransferase, mitochondrial (Pgs1, Q8R4R7); Phosphatidylglycerophosphatase and protein-tyrosine phosphatase 1 (Ptpmt1, Q66GT5); Phosphatidylglycerophosphatase and protein-tyrosine phosphatase 1 (Ptpmt1, Q9D622); Glycerol-3-phosphate acyltransferase; Cardiolipin synthase

Genes in the diagram
Gpam, Crls1

Metabolites
CDP-DG(18:0/16:1(9Z)); Coenzyme A; Cytidine monophosphate; Cytidine triphosphate; Dihydroxyacetone phosphate; Eicosadienoyl-CoA; Glycerol 3-phosphate; Hydrogen Ion; LysoPA(20:2(11Z,14Z)/0:0); NAD; NADH; Osbondoyl-CoA; PA(20:2(11Z,14Z)/22:5(4Z,7Z,10Z,13Z,16Z)); PG(16:0/16:0); Phosphate; Pyrophosphate; Water

References
PMID 3027100, PMID 3755721, PMID 3015943, PMID 1721057, PMID 16682971, PMID 16141072